# Cardiolipin Biosynthesis CL(14:0/14:0/16:1(11Z)/26:1(11Z)) (SMP0007329, PW008187)

Organism: Saccharomyces cerevisiae
Category: Metabolic

## Summary
The biosynthesis of cardiolipin (CL) begins in the endoplasmic reticulum. Glycerone phosphate interacts with an NADPH resulting in the release of NADP and glycerol 3-phosphate. Glycerol 3-phosphate reacts with glycerol-3-phosphate O-acyltransferase resulting in the release of 1-acyl-sn-glycerol 3-phosphate (lysophosphatidic acid or LysoPA). The resulting compound reacts with an acyl-CoA via lysophosphatidate acyltransferase, resulting in the release of a phosphatidic acid (PA or 1,2-diacyl-sn-glycerol 3-phosphate). Phosphatidic acid is transported to the mitochondrial outer membrane. Once in, it gets transported into the mitochondrial inner membrane. The phosphatidic acid reacts with cytidine triphosphate through a phosphatidate cytidyltransferase resulting in the release of a CDP-diacylglycerol (CDP-DG). The resulting compound reacts with a glycerol 3-phosphate through a CDP-diacylglycerol-glycerol-3-phosphate 3-phosphatidyltransferase resulting in the release of cytidine monophosphate and phosphatidylglycerophosphate (PGP). PGP reacts with phosphatidylglycerophosphatase GEP4 resulting in the release of phosphatidylglycerol (PG). PG reacts with a CDP-DG through a cardiolipin synthase resulting in the release of CL and cytidine monophosphate. Cardiolipin remodelling begins with the removal of an acyl chain to form 1-monolysocardiolipin (1-MLCL) via the lipase Cld1p. This is followed by the enzyme Taz1p transferring an acyl chain from a phospholipid (e.g. phosphatidylcholine) to reform cardiolipin.

## Proteins
Glycerol-3-phosphate O-acyltransferase 2 (GPT2, P36148); Glycerol-3-phosphate O-acyltransferase 1 (SCT1, P32784); acyl-CoA:lyso-phospholipid acyltransferase (ALE1, Q08548); Probable 1-acyl-sn-glycerol-3-phosphate acyltransferase (SLC1, P33333); Lipase 4 (TGL4, P36165); Lysophosphatidic acid:oleoyl-CoA acyltransferase 1 (LOA1, Q06508); Lipase 5 (TGL5, Q12043); CDP-diacylglycerol--glycerol-3-phosphate 3-phosphatidyltransferase (PGS1, P25578); Phosphatidate cytidylyltransferase, mitochondrial (TAM41, P53230); Phosphatidylglycerophosphatase GEP4, mitochondrial (GEP4, P38812); Protein UPS1, mitochondrial (UPS1, Q05776); Mitochondrial distribution and morphology protein 34 (MDM34, P53083); Phosphatidate cytidylyltransferase (CDS1, P38221); Mitochondrial distribution and morphology protein 35 (MDM35, O60200); Maintenance of mitochondrial morphology protein 1 (MMM1, P41800); Mitochondrial distribution and morphology protein 10 (MDM10, P18409); Mitochondrial distribution and morphology protein 12 (MDM12, Q92328); Cardiolipin synthase (CMP-forming) (CRD1, Q07560); lipase Cldp1 (CENPK1137D_3078, N1P9W4); transacylase Taz1p (CENPK1137D_1833, N1NWI7)

## Metabolites
(2E)-Hexadecenoyl-CoA; 1-MLCL(0:0/16:0/16:0/16:0); 1-palmitoylglycerol 3-phosphate; 2-MLCL(16:0/16:0/16:0/0:0); CDP-DG(14:0/14:0); CDP-DG(16:1(11Z)/26:1(11Z)); CL(14:0/14:0/16:1(11Z)/26:1(11Z)); Coenzyme A; Cytidine monophosphate; Cytidine triphosphate; Glycerol 3-phosphate; Glycerone phosphate; Hydrogen Ion; NADP; NADPH; PA(14:0/14:0); PG(14:0/14:0); PGP(14:0/14:0); Palmityl-CoA; Phosphate; Pyrophosphate; Water

## Steps
1. Hydrogen Ion + Glycerone phosphate + NADPH => NADP + Glycerol 3-phosphate
2. (2E)-Hexadecenoyl-CoA + Glycerol 3-phosphate => Coenzyme A + 1-palmitoylglycerol 3-phosphate; catalyst: Glycerol-3-phosphate O-acyltransferase (GPT2, SCT1)
3. Palmityl-CoA + 1-palmitoylglycerol 3-phosphate => Coenzyme A + PA(14:0/14:0); catalyst: oleoyl-CoA: lysophosphatidate acyltransferase (LOA1, ALE1, TGL4, SLC1, TGL5)
4. Transport: PA(14:0/14:0) [Mitochondrial Outer Membrane] => PA(14:0/14:0) [Inner Membrane]; transporter: Ups1/Mdm35p heterodimer (UPS1, MDM35)
5. Transport: PA(14:0/14:0) [Endoplasmic Reticulum] => PA(14:0/14:0) [Mitochondrial Outer Membrane]; transporter: ERMES COMPLEX (MMM1, MDM12, MDM10, MDM34)
6. PA(14:0/14:0) + Cytidine triphosphate + Hydrogen Ion => CDP-DG(14:0/14:0) + Pyrophosphate; catalyst: Phosphatidate cytidylyltransferase (CDS1, TAM41); EC 2.7.7.41
7. CDP-DG(14:0/14:0) + Glycerol 3-phosphate => Cytidine monophosphate + Hydrogen Ion + PGP(14:0/14:0); catalyst: CDP-diacylglycerol--glycerol-3-phosphate 3-phosphatidyltransferase (PGS1); EC 2.7.8.5
8. Water + PGP(14:0/14:0) => PG(14:0/14:0) + Phosphate; catalyst: Phosphatidylglycerophosphatase GEP4, mitochondrial (GEP4); EC 3.1.3.27
9. CDP-DG(16:1(11Z)/26:1(11Z)) + PG(14:0/14:0) => Cytidine monophosphate + CL(14:0/14:0/16:1(11Z)/26:1(11Z)) + Hydrogen Ion; catalyst: Cardiolipin synthase (CMP-forming) (CRD1); EC 2.7.8.41
10. CL(14:0/14:0/16:1(11Z)/26:1(11Z)) => CL(14:0/14:0/16:1(11Z)/26:1(11Z)) (the change is not specified)
11. CL(14:0/14:0/16:1(11Z)/26:1(11Z)) => 1-MLCL(0:0/16:0/16:0/16:0); catalyst: lipase Cldp1 (CENPK1137D_3078)
12. 1-MLCL(0:0/16:0/16:0/16:0) => 2-MLCL(16:0/16:0/16:0/0:0)
13. 2-MLCL(16:0/16:0/16:0/0:0) => 2-MLCL(16:0/16:0/16:0/0:0) (the change is not specified)
14. 2-MLCL(16:0/16:0/16:0/0:0) => CL(14:0/14:0/16:1(11Z)/26:1(11Z)); catalyst: transacylase Taz1p (CENPK1137D_1833)